Reactions with no subsystem in Intestinimonas butyriciproducens (part 3 of 12)
Subsystem of communityA_1297617_3_modelXA_525362_3_model (LuisSoares/MMinte), a genome-scale metabolic model of Intestinimonas butyriciproducens. It holds 1979 reactions and 1047 genes.

316. ATP 3 phospho D glycerate 1 phosphotransferase (modelA_rxn01100_c0)
   ATP + 3 Phosphoglycerate <=> ADP + 1 3 Bisphospho D glycerate  (cytosol_0)
   Genes: fig|1297617.3.peg.430

317. 3 phospho D glyceroyl phosphate alpha D glucose 1 phosphate 6 phosphotransferase (modelA_rxn01215_c0)
   H + Glucose 1 phosphate + 1 3 Bisphospho D glycerate <=> 3 Phosphoglycerate + alpha D glucose 1 6 biphosphate  (cytosol_0)
   Genes: (fig|1297617.3.peg.427) or (fig|1297617.3.peg.426)

318. ATP R glycerate 3 phosphotransferase (modelA_rxn01102_c0)
   ATP + Glycerate <=> ADP + H + 3 Phosphoglycerate  (cytosol_0)
   Genes: fig|1297617.3.peg.2783

319. 2 Phospho D glycerate 2 3 phosphomutase (modelA_rxn01106_c0)
   2 Phospho D glycerate <=> 3 Phosphoglycerate  (cytosol_0)
   Genes: fig|1297617.3.peg.1219

320. 3 Phospho D glycerate NAD 2 oxidoreductase (modelA_rxn01101_c0)
   NAD + 3 Phosphoglycerate <=> NADH + H + 3 Phosphonooxypyruvate  (cytosol_0)
   Genes: (fig|1297617.3.peg.43) or (fig|1297617.3.peg.2713) or (fig|1297617.3.peg.920)

321. D Glucose 1 phosphate D glucose 1 phosphate 6 phosphotransferase (modelA_rxn00705_c0)
   2 H + 2 Glucose 1 phosphate <=> D Glucose + alpha D glucose 1 6 biphosphate  (cytosol_0)
   Genes: (fig|1297617.3.peg.2435) or (fig|1297617.3.peg.2618) or (fig|1297617.3.peg.1769)

322. Amylomaltase maltotetraose (modelA_rxn08127_c0)
   Maltose + Maltotetraose <=> D Glucose + Maltopentaose  (cytosol_0)
   Genes: fig|1297617.3.peg.980

323. sucrose sucrose 1 beta D fructosyltransferase (modelA_rxn00012_c0)
   2 Sucrose <=> D Glucose + 1F beta D Fructosylsucrose  (cytosol_0)
   Genes: fig|1297617.3.peg.2485

324. D Glucose 1 phosphate D glucose 1 phosphate 6 phosphotransferase (modelA_rxn00013_c0)
   2 H + 2 Glucose 1 phosphate <=> D Glucose + D glucose 1 6 biphosphate  (cytosol_0)
   Genes: (fig|1297617.3.peg.2435) or (fig|1297617.3.peg.2618) or (fig|1297617.3.peg.1769)

325. Amylomaltase maltopentaose (modelA_rxn08128_c0)
   Maltose + Maltopentaose <=> D Glucose + Maltohexaose  (cytosol_0)
   Genes: fig|1297617.3.peg.980

326. Amylomaltase maltotriose (modelA_rxn08126_c0)
   Maltose + Amylotriose <=> D Glucose + Maltotetraose  (cytosol_0)
   Genes: fig|1297617.3.peg.980

327. D glucose aldose ketose isomerase (modelA_rxn00223_c0)
   D Glucose <=> D Fructose  (cytosol_0)
   Genes: fig|1297617.3.peg.1

328. ATP D fructose 6 phosphotransferase (modelA_rxn00547_c0)
   ATP + D Fructose <=> ADP + H + D fructose 6 phosphate  (cytosol_0)
   Genes: fig|1297617.3.peg.2897

329. ATP D fructose 6 phosphate 1 phosphotransferase (modelA_rxn00545_c0)
   ATP + D fructose 6 phosphate <=> ADP + H + D fructose 1 6 bisphosphate  (cytosol_0)
   Genes: (fig|1297617.3.peg.427) or (fig|1297617.3.peg.426)

330. ATP D fructose 1 phosphate 6 phosphotransferase (modelA_rxn01492_c0)
   ATP + D fructose 1 phosphate <=> ADP + H + D fructose 1 6 bisphosphate  (cytosol_0)
   Genes: fig|1297617.3.peg.2321

331. D Fructose 1 6 bisphosphate 1 phosphohydrolase (modelA_rxn00549_c0)
   H2O + D fructose 1 6 bisphosphate => Phosphate + D fructose 6 phosphate  (cytosol_0)
   Genes: fig|1297617.3.peg.953

332. beta D Glucose 6 phosphate ketol isomerase (modelA_rxn02380_c0)
   beta D Glucose 6 phosphate <=> D fructose 6 phosphate  (cytosol_0)
   Genes: fig|1297617.3.peg.1

333. ADP D fructose 6 phosphate 1 phosphotransferase (modelA_rxn04043_c0)
   ADP + D fructose 6 phosphate <=> AMP + 2 H + D fructose 1 6 bisphosphate  (cytosol_0)
   Genes: (fig|1297617.3.peg.3014) or (fig|1297617.3.peg.2871)

334. D fructose 1 6 bisphosphate D glyceraldehyde 3 phosphate lyase glycerone phosphate forming (modelA_rxn00786_c0)
   D fructose 1 6 bisphosphate <=> Glycerone phosphate + Glyceraldehyde3 phosphate  (cytosol_0)
   Genes: fig|1297617.3.peg.428

335. sn Glycerol 3 phosphate NADP 2 oxidoreductase (modelA_rxn00612_c0)
   NADP + Glycerol 3 phosphate <=> NADPH + H + Glycerone phosphate  (cytosol_0)
   Genes: (fig|1297617.3.peg.1199) or (fig|1297617.3.peg.1199)

336. sn glycerol 3 phosphate ubiquinone oxidoreductase (modelA_rxn14017_c0)
   Glycerol 3 phosphate + Q <=> Glycerone phosphate + QH2  (cytosol_0)
   Genes: fig|1297617.3.peg.3284

337. D glyceraldehyde 3 phosphate aldose ketose isomerase (modelA_rxn00747_c0)
   Glyceraldehyde3 phosphate <=> Glycerone phosphate  (cytosol_0)
   Genes: (fig|1297617.3.peg.3030) or (fig|1297617.3.peg.429)

338. Sedoheptulose 1 7 bisphosphate D glyceraldehyde 3 phosphate lyase (modelA_rxn01334_c0)
   Sedoheptulose 1 7 bisphosphate <=> Glycerone phosphate + D Erythrose4 phosphate  (cytosol_0)
   Genes: fig|1297617.3.peg.428

339. glycerone phosphate phosphate lyase methylglyoxal forming (modelA_rxn00748_c0)
   Glycerone phosphate => Phosphate + 2 Oxopropanal  (cytosol_0)
   Genes: fig|1297617.3.peg.1557

340. S Lactoylglutathione methylglyoxal lyase isomerizing (modelA_rxn01834_c0)
   R S Lactoylglutathione <=> GSH + 2 Oxopropanal  (cytosol_0)
   Genes: fig|1297617.3.peg.279

341. gamma L glutamyl L cysteinyl glycine spermidine amidase (modelA_rxn01404_c0)
   H2O + Glutathionylspermidine <=> GSH + Spermidine  (cytosol_0)
   Genes: fig|1297617.3.peg.2607

342. CoA glutathione NADP oxidoreductase disulfide forming (modelA_rxn03980_c0)
   NADP + CoA + GSH <=> NADPH + CoA glutathione  (cytosol_0)
   Genes: fig|1297617.3.peg.2532

343. Thiosulfate thiol sulfurtransferase (modelA_rxn06060_c0)
   2 GSH + H2S2O3 <=> H + Sulfite + Oxidized glutathione + H2S  (cytosol_0)
   Genes: (fig|1297617.3.peg.626) or (fig|1297617.3.peg.466) or (fig|1297617.3.peg.2193) or (fig|1297617.3.peg.1862)

344. O3 acetyl L serine hydrogen sulfide 2 amino 2 carboxyethyltransferase (modelA_rxn00649_c0)
   H2S + O Acetyl L serine => Acetate + L Cysteine  (cytosol_0)
   Genes: (fig|1297617.3.peg.1526) or (fig|1297617.3.peg.1867)

345. 4 Phosphopantothenate L cysteine ligase (modelA_rxn12512_c0)
   ATP + L Cysteine + 4 phosphopantothenate => PPi + AMP + 2 H + R 4 Phosphopantothenoyl L cysteine  (cytosol_0)
   Genes: fig|1297617.3.peg.166

346. L Cysteine hydrogen sulfide lyase deaminating pyruvate forming (modelA_rxn00566_c0)
   H2O + L Cysteine => NH3 + Pyruvate + H + H2S  (cytosol_0)
   Genes: fig|1297617.3.peg.2301

347. N2 D 1 carboxylethyl L lysine NADP oxidoreductase L lysine forming (modelA_rxn00314_c0)
   H2O + NADP + Lysopine <=> NADPH + Pyruvate + L Lysine + H  (cytosol_0)
   Genes: fig|1297617.3.peg.559

348. L Lysine 2 3 aminomutase (modelA_rxn00321_c0)
   L Lysine <=> L beta Lysine  (cytosol_0)
   Genes: fig|1297617.3.peg.97

349. 3S 3 6 Diaminohexanoate 5 6 aminomutase (modelA_rxn02344_c0)
   L beta Lysine <=> 3S 5S 3 5 Diaminocaproate  (cytosol_0)
   Genes: (fig|1297617.3.peg.95) or (fig|1297617.3.peg.96)

350. N6 D Biotinyl L lysine amidohydrolase (modelA_rxn00795_c0)
   H2O + Biocytin <=> L Lysine + BIOT  (cytosol_0)
   Genes: (fig|1297617.3.peg.1502) or (fig|1297617.3.peg.3311)

351. meso 2 6 diaminoheptanedioate carboxy lyase L lysine forming (modelA_rxn00313_c0)
   H + meso 2 6 Diaminopimelate <=> CO2 + L Lysine  (cytosol_0)
   Genes: (fig|1297617.3.peg.2947) or (fig|1297617.3.peg.2606)

352. Biotin amide amidohydrolase (modelA_rxn00794_c0)
   H2O + Biotin amide <=> NH3 + BIOT  (cytosol_0)
   Genes: (fig|1297617.3.peg.1502) or (fig|1297617.3.peg.3311)

353. O4 succinyl L homoserine hydrogen sulfide S 3 amino 3 carboxypropyltransferase (modelA_rxn05957_c0)
   H2S + O Succinyl L homoserine => Succinate + Homocysteine  (cytosol_0)
   Genes: (fig|1297617.3.peg.2980) or (fig|1297617.3.peg.1323)

354. O acetyl L homoserine hydrogen sulfide S 3 amino 3 carboxypropyltransferase (modelA_rxn00952_c0)
   H2S + O Acetyl L homoserine => Acetate + Homocysteine  (cytosol_0)
   Genes: (fig|1297617.3.peg.2980) or (fig|1297617.3.peg.1323)

355. D Fructose 1 phosphate D glyceraldehyde 3 phosphate lyase (modelA_rxn01870_c0)
   D fructose 1 phosphate <=> Glycerone phosphate + D Glyceraldehyde  (cytosol_0)
   Genes: fig|1297617.3.peg.428

356. sn Glycerol 3 phosphate NAD 2 oxidoreductase (modelA_rxn00611_c0)
   NAD + Glycerol 3 phosphate <=> NADH + H + Glycerone phosphate  (cytosol_0)
   Genes: (fig|1297617.3.peg.1199) or (fig|1297617.3.peg.1199)

357. Acyl CoA glycerone phosphate O acyltransferase (modelA_rxn05919_c0)
   Glycerone phosphate + Acyl CoA <=> CoA + Acylglycerone phosphate  (cytosol_0)
   Genes: fig|1297617.3.peg.699

358. sn Glycerol 3 phosphate acceptor 2 oxidoreductase (modelA_rxn00616_c0)
   FAD + H + Glycerol 3 phosphate <=> Glycerone phosphate + FADH2  (cytosol_0)
   Genes: fig|1297617.3.peg.3284

359. sn glycerol 3 phosphate quinone oxidoreductase (modelA_rxn14229_c0)
   Glycerol 3 phosphate + Chinone <=> Glycerone phosphate + Quinol  (cytosol_0)
   Genes: fig|1297617.3.peg.3284

360. Glycerone phosphate phosphohydrolase (modelA_rxn00743_c0)
   H2O + Glycerone phosphate => Phosphate + Glycerone  (cytosol_0)
   Genes: fig|1297617.3.peg.1450

361. glycerol NAD 2 oxidoreductase (modelA_rxn00762_c0)
   NAD + Glycerol <=> NADH + H + Glycerone  (cytosol_0)
   Genes: (fig|1297617.3.peg.3022) or (fig|1297617.3.peg.3022)

362. ATP glycerone phosphotransferase (modelA_rxn00744_c0)
   ATP + Glycerone <=> ADP + H + Glycerone phosphate  (cytosol_0)
   Genes: fig|1297617.3.peg.3032

363. Glycerol NAD oxidoreductase (modelA_rxn00763_c0)
   NAD + Glycerol <=> NADH + H + D Glyceraldehyde  (cytosol_0)
   Genes: (fig|1297617.3.peg.3290) or (fig|1297617.3.peg.2650) or (fig|1297617.3.peg.1269) or (fig|1297617.3.peg.308)

364. D Glyceraldehyde NAD oxidoreductase (modelA_rxn01286_c0)
   H2O + NAD + D Glyceraldehyde => NADH + 2 H + Glycerate  (cytosol_0)
   Genes: (fig|1297617.3.peg.2848) or (fig|1297617.3.peg.3384)

365. ATP R glycerate 2 phosphotransferase (modelA_rxn08647_c0)
   ATP + Glycerate <=> ADP + H + 2 Phospho D glycerate  (cytosol_0)
   Genes: fig|1297617.3.peg.2783

366. D erythrose 4 phosphate NAD oxidoreductase (modelA_rxn01331_c0)
   H2O + NAD + D Erythrose4 phosphate => NADH + 2 H + 4 Phosphoerythronate  (cytosol_0)
   Genes: fig|1297617.3.peg.923

367. Phosphoenolpyruvate D erythrose 4 phosphate C 1 carboxyvinyltransferase phosphate hydrolysing 2 carboxy 2 oxoethyl forming (modelA_rxn01332_c0)
   H2O + Phosphoenolpyruvate + D Erythrose4 phosphate => Phosphate + DAHP  (cytosol_0)
   Genes: ((fig|1297617.3.peg.1310) or (fig|1297617.3.peg.819)) and unknown genes

368. 2 Dehydro 3 deoxy D arabino heptonate 7 phosphate phosphate lyase cyclyzing (modelA_rxn02212_c0)
   DAHP => Phosphate + 5 Dehydroquinate  (cytosol_0)
   Genes: fig|1297617.3.peg.820

369. 3 Dehydroquinate hydro lyase (modelA_rxn02213_c0)
   5 Dehydroquinate => H2O + 3 Dehydroshikimate  (cytosol_0)
   Genes: fig|1297617.3.peg.825

370. Shikimate NADP 3 oxidoreductase (modelA_rxn01740_c0)
   NADP + Shikimate <=> NADPH + H + 3 Dehydroshikimate  (cytosol_0)
   Genes: fig|1297617.3.peg.826

371. Pyridoxal 5 phosphate synthase (modelA_rxn05144_c0)
   L Glutamine + Glyceraldehyde3 phosphate + D Ribulose5 phosphate => 3 H2O + Phosphate + Pyridoxal phosphate + L Glutamate + H  (cytosol_0)
   Genes: unknown gene

372. ATP pyridoxal 5 phosphotransferase (modelA_rxn00124_c0)
   ATP + Pyridoxal <=> ADP + Pyridoxal phosphate + H  (cytosol_0)
   Genes: (fig|1297617.3.peg.2783) or (fig|1297617.3.peg.3460)

373. D glucose 6 phosphate aldose ketose isomerase (modelA_rxn00558_c0)
   D glucose 6 phosphate <=> D fructose 6 phosphate  (cytosol_0)
   Genes: fig|1297617.3.peg.1

374. beta D fructose 2 6 bisphosphate 2 phosphohydrolase (modelA_rxn00550_c0)
   H2O + D Fructose 2 6 bisphosphate <=> Phosphate + 2 H + D fructose 6 phosphate  (cytosol_0)
   Genes: (fig|1297617.3.peg.2229) or (fig|1297617.3.peg.2230) or (fig|1297617.3.peg.742)

375. ATP D glucose 6 phosphotransferase (modelA_rxn00216_c0)
   ATP + D Glucose <=> ADP + H + D glucose 6 phosphate  (cytosol_0)
   Genes: fig|1297617.3.peg.2311

376. alpha D Glucose 6 phosphate ketol isomerase (modelA_rxn01977_c0)
   D glucose 6 phosphate <=> beta D Glucose 6 phosphate  (cytosol_0)
   Genes: fig|1297617.3.peg.1

377. ATP beta D glucose 6 phosphotransferase (modelA_rxn01169_c0)
   ATP + beta D Glucose <=> ADP + H + beta D Glucose 6 phosphate  (cytosol_0)
   Genes: fig|1297617.3.peg.2311

378. beta D Glucose 1 phosphate 1 6 phosphomutase (modelA_rxn01967_c0)
   beta D Glucose 1 phosphate <=> beta D Glucose 6 phosphate  (cytosol_0)
   Genes: (fig|1297617.3.peg.2429) or (fig|1297617.3.peg.2429)

379. alpha D Glucose 1 phosphate 1 6 phosphomutase (modelA_rxn00704_c0)
   Glucose 1 phosphate <=> D glucose 6 phosphate  (cytosol_0)
   Genes: fig|1297617.3.peg.2429

380. D glucose 1 epimerase (modelA_rxn01171_c0)
   D Glucose <=> beta D Glucose  (cytosol_0)
   Genes: fig|1297617.3.peg.2320

381. Amylomaltase maltohexaose (modelA_rxn08129_c0)
   Maltose + Maltohexaose <=> D Glucose + Maltoheptaose  (cytosol_0)
   Genes: fig|1297617.3.peg.980

382. 3 phospho D glycerate 1 2 phosphomutase (modelA_rxn01216_c0)
   H + 1 3 Bisphospho D glycerate <=> DPG  (cytosol_0)
   Genes: fig|1297617.3.peg.2172

383. R03298 (modelA_rxn02362_c0)
   ATP + DPG <=> ADP + Phosphate + H + cDPG  (cytosol_0)
   Genes: fig|1297617.3.peg.628

384. L serine hydro lyase adding indole L tryptophan forming (modelA_rxn00474_c0)
   L Serine + indol => H2O + L Tryptophan  (cytosol_0)
   Genes: ((fig|1297617.3.peg.3216) and (fig|1297617.3.peg.3217)) or (fig|1297617.3.peg.1153)

385. L serine hydro lyase adding 1 C indol 3 ylglycerol 3 phosphate L tryptophan and glyceraldehyde 3 phosphate forming (modelA_rxn01964_c0)
   L Serine + Indoleglycerol phosphate => H2O + L Tryptophan + Glyceraldehyde3 phosphate  (cytosol_0)
   Genes: ((fig|1297617.3.peg.3216) and (fig|1297617.3.peg.3217)) or (fig|1297617.3.peg.1153)

386. 5 fluorouridine monophosphate diphosphate phospho alpha D ribosyl transferase (modelA_rxn11759_c0)
   PRPP + 5 FU <=> PPi + 5 Fluorouridine monophosphate  (cytosol_0)
   Genes: (fig|1297617.3.peg.743) or (fig|1297617.3.peg.3538)

387. ATP dephospho CoA 3 phosphotransferase (modelA_rxn00100_c0)
   ATP + Dephospho CoA => ADP + CoA + H  (cytosol_0)
   Genes: unknown gene

388. acyl carrier protein synthase mitochondrial (modelA_rxn09532_c0)
   Adenosine 3 5 bisphosphate + 2 H + Phosphopantetheine => H2O + CoA  (cytosol_0)
   Genes: unknown gene

389. 1 5 Phosphoribosyl 5 amino 4 carboxyimidazole L aspartate ligase ADP forming (modelA_rxn03147_c0)
   ATP + L Aspartate + 5 Phosphoribosyl 4 carboxy 5 aminoimidazole => ADP + Phosphate + H + SAICAR  (cytosol_0)
   Genes: (fig|1297617.3.peg.3539) or (fig|1297617.3.peg.3537)

390. L arogenate 2 oxoglutarate aminotransferase (modelA_rxn01270_c0)
   Oxaloacetate + Pretyrosine <=> L Aspartate + Prephenate  (cytosol_0)
   Genes: fig|1297617.3.peg.2243

391. carbamoyl phosphate L aspartate carbamoyltransferase (modelA_rxn01018_c0)
   L Aspartate + Carbamoylphosphate => Phosphate + H + N Carbamoyl L aspartate  (cytosol_0)
   Genes: fig|1297617.3.peg.2104

392. S dihydroorotate amidohydrolase (modelA_rxn01465_c0)
   H2O + S Dihydroorotate <=> H + N Carbamoyl L aspartate  (cytosol_0)
   Genes: fig|1297617.3.peg.2344

393. prephenate hydro lyase decarboxylating phenylpyruvate forming (modelA_rxn01000_c0)
   H + Prephenate => H2O + CO2 + Phenylpyruvate  (cytosol_0)
   Genes: (fig|1297617.3.peg.823) or ((fig|1297617.3.peg.2703) or (fig|1297617.3.peg.714) or (fig|1297617.3.peg.40) or (fig|1297617.3.peg.1091) or (fig|1297617.3.peg.2788))

394. UTP L glutamine amido ligase ADP forming (modelA_rxn00412_c0)
   H2O + ATP + L Glutamine + UTP => ADP + Phosphate + L Glutamate + CTP + 2 H  (cytosol_0)
   Genes: (fig|1297617.3.peg.1287) or (fig|1297617.3.peg.655)

395. 2 Deoxyuridine 5 triphosphate oxydized thioredoxin 2 oxidoreductase (modelA_rxn05235_c0)
   CTP + trdrd => H2O + dCTP + trdox  (cytosol_0)
   Genes: fig|1297617.3.peg.1300

396. dCTP aminohydrolase dUMP forming (modelA_rxn05059_c0)
   2 H2O + dCTP <=> PPi + NH3 + H + dUMP  (cytosol_0)
   Genes: fig|1297617.3.peg.159

397. ATP deoxyuridine 5 phosphotransferase (modelA_rxn01518_c0)
   ATP + Deoxyuridine <=> ADP + H + dUMP  (cytosol_0)
   Genes: fig|1297617.3.peg.3383

398. 2 Deoxyuridine 5 monophosphate phosphohydrolase (modelA_rxn01521_c0)
   H2O + dUMP => Phosphate + Deoxyuridine  (cytosol_0)
   Genes: (fig|1297617.3.peg.2229) or (fig|1297617.3.peg.2230) or (fig|1297617.3.peg.742)

399. 5 10 Methylenetetrahydrofolate dUMP C methyltransferase (modelA_rxn01520_c0)
   5 10 Methylenetetrahydrofolate + dUMP => dTMP + Dihydrofolate  (cytosol_0)
   Genes: fig|1297617.3.peg.14

400. Thymidylate 5 phosphohydrolase (modelA_rxn01145_c0)
   H2O + dTMP => Phosphate + Thymidine  (cytosol_0)
   Genes: (fig|1297617.3.peg.2229) or (fig|1297617.3.peg.2230) or (fig|1297617.3.peg.742)

401. ATP thymidine 5 phosphotransferase (modelA_rxn01143_c0)
   ATP + Thymidine <=> ADP + H + dTMP  (cytosol_0)
   Genes: fig|1297617.3.peg.3383

402. ATP dTMP phosphotransferase (modelA_rxn01513_c0)
   ATP + H + dTMP <=> ADP + dTDP  (cytosol_0)
   Genes: fig|1297617.3.peg.248

403. NAD kinase dTTP (modelA_rxn10060_c0)
   NAD + TTP <=> NADP + H + dTDP  (cytosol_0)
   Genes: fig|1297617.3.peg.541

404. dTTP cytidine 5 phosphotransferase (modelA_rxn01515_c0)
   TTP + Cytidine <=> CMP + H + dTDP  (cytosol_0)
   Genes: fig|1297617.3.peg.1244

405. NADPH oxidized thioredoxin oxidoreductase (modelA_rxn05289_c0)
   NADPH + H + trdox <=> NADP + trdrd  (cytosol_0)
   Genes: (fig|1297617.3.peg.3493) or (fig|1297617.3.peg.216)

406. 2 Deoxyguanosine 5 triphosphate oxydized thioredoxin 2 oxidoreductase (modelA_rxn05234_c0)
   GTP + trdrd => H2O + dGTP + trdox  (cytosol_0)
   Genes: fig|1297617.3.peg.1300

407. dGTP depurinated DNA purine transferase (modelA_rxn11679_c0)
   dGTP + Depurinated DNA <=> Deoxyribose triphosphate + DNA containing guanine  (cytosol_0)
   Genes: fig|1297617.3.peg.2311

408. dATP depurinated DNA purinetransferase (modelA_rxn11580_c0)
   dATP + Depurinated DNA <=> Deoxyribose triphosphate + DNA adenine  (cytosol_0)
   Genes: fig|1297617.3.peg.2311

409. O acetyl L homoserine acetate lyase L homocysteine forming (modelA_rxn06078_c0)
   H2S2O3 + O Acetyl L homoserine + trdrd => Acetate + H + Sulfite + Homocysteine + trdox  (cytosol_0)
   Genes: (fig|1297617.3.peg.2980) or (fig|1297617.3.peg.1323)

410. 2 Deoxyuridine 5 triphosphate oxydized thioredoxin 2 oxidoreductase (modelA_rxn05236_c0)
   UTP + trdrd => H2O + dUTP + trdox  (cytosol_0)
   Genes: fig|1297617.3.peg.1300

411. dUTP nucleotidohydrolase (modelA_rxn01519_c0)
   H2O + dUTP => PPi + 2 H + dUMP  (cytosol_0)
   Genes: (fig|1297617.3.peg.3513) or (fig|1297617.3.peg.686)

412. hydrogen peroxide reductase thioredoxin (modelA_rxn09296_c0)
   H2O2 + trdrd => 2 H2O + trdox  (cytosol_0)
   Genes: fig|1297617.3.peg.3494

413. 2 Deoxyadenosine 5 triphosphate oxydized thioredoxin 2 oxidoreductase (modelA_rxn05232_c0)
   ATP + trdrd => H2O + dATP + trdox  (cytosol_0)
   Genes: fig|1297617.3.peg.1300

414. CDP diacylglycerol synthetase n C14 1 (modelA_rxn08308_c0)
   CTP + 1 2 ditetradec 7 enoyl sn glycerol 3 phosphate <=> PPi + H + CDP 1 2 ditetradec 7 enoylglycerol  (cytosol_0)
   Genes: fig|1297617.3.peg.1169

415. Phosphatidylglycerol synthase n C14 1 (modelA_rxn09110_c0)
   Glycerol 3 phosphate + CDP 1 2 ditetradec 7 enoylglycerol <=> CMP + Phosphatidylglycerophosphate ditetradec 7 enoyl  (cytosol_0)
   Genes: fig|1297617.3.peg.2287

416. Phosphatidylserine syntase n C14 1 (modelA_rxn09207_c0)
   L Serine + CDP 1 2 ditetradec 7 enoylglycerol => CMP + 2 H + phosphatidylserine ditetradec 7 enoyl  (cytosol_0)
   Genes: fig|1297617.3.peg.2392

417. Phosphatidylserine decarboxylase n C14 1 (modelA_rxn09199_c0)
   2 H + phosphatidylserine ditetradec 7 enoyl <=> CO2 + phosphatidylethanolamine ditetradec 7 enoyl  (cytosol_0)
   Genes: fig|1297617.3.peg.2391

418. CTP N acetylneuraminate cytidylyltransferase (modelA_rxn00827_c0)
   CTP + Neu5Ac => PPi + H + CMP N acetylneuraminate  (cytosol_0)
   Genes: fig|1297617.3.peg.3350

419. R05113 (modelA_rxn03463_c0)
   CMP N acetylneuraminate + GT1a <=> CMP + H + GQ1  (cytosol_0)
   Genes: fig|1297617.3.peg.537

420. R04661 (modelA_rxn03185_c0)
   CMP N acetylneuraminate + GD1a <=> CMP + H + GT1b  (cytosol_0)
   Genes: fig|1297617.3.peg.537

421. R04632 (modelA_rxn06750_c0)
   CMP N acetylneuraminate + GM2 <=> CMP + H + GD2  (cytosol_0)
   Genes: fig|1297617.3.peg.537

422. CMP N acetylneuraminate alpha N acetylneuraminyl 2 3 beta D galactoside alpha 2 8 N acetylneuraminyltransferase (modelA_rxn06735_c0)
   CMP N acetylneuraminate + GM3 <=> CMP + H + GD3  (cytosol_0)
   Genes: fig|1297617.3.peg.537

423. CMP N acetylneuraminate alpha N acetylneuraminyl 2 3 beta D galactoside alpha 2 8 N acetylneuraminyltransferase (modelA_rxn06728_c0)
   CMP N acetylneuraminate + alpha N Acetylneuraminyl 2 3 beta D galactosyl R <=> CMP + H + alpha N Acetylneuraminyl 2 8 alpha N acetylneuraminyl 2 3 beta D galactosyl R  (cytosol_0)
   Genes: fig|1297617.3.peg.537

424. R04649 (modelA_rxn06759_c0)
   CMP N acetylneuraminate + GM1 <=> CMP + H + GD1b  (cytosol_0)
   Genes: fig|1297617.3.peg.537

425. CTP ethanolamine phosphate cytidylyltransferase (modelA_rxn02961_c0)
   CTP + Ciliatine <=> PPi + H + CMPciliatine  (cytosol_0)
   Genes: fig|1297617.3.peg.1471

426. isotetradecanoyl phosphatidate cytidylyltransferase (modelA_rxn10222_c0)
   CTP + 1 2 diisotetradecanoyl sn glycerol 3 phosphate <=> PPi + H + CDP 1 2 diisotetradecanoylglycerol  (cytosol_0)
   Genes: fig|1297617.3.peg.1169

427. isotetradecanoyl CDPdiacylglycerol serine O phosphatidyltransferase (modelA_rxn10228_c0)
   L Serine + CDP 1 2 diisotetradecanoylglycerol => CMP + 2 H + Diisotetradecanoylphosphatidylserine  (cytosol_0)
   Genes: fig|1297617.3.peg.2392

428. isotetradecanoyl phosphatidylserine decarboxylase (modelA_rxn10234_c0)
   2 H + Diisotetradecanoylphosphatidylserine <=> CO2 + Diisotetradecanoylphosphatidylethanolamine  (cytosol_0)
   Genes: fig|1297617.3.peg.2391

429. isotetradecanoyl CDPdiacylglycerol sn glycerol 3 phosphate 3 phosphatidyltransferase (modelA_rxn10261_c0)
   Glycerol 3 phosphate + CDP 1 2 diisotetradecanoylglycerol <=> CMP + Diisotetradecanoylphosphatidylglycerophosphate  (cytosol_0)
   Genes: fig|1297617.3.peg.2287

430. CTP ethanolamine phosphate cytidylyltransferase (modelA_rxn01479_c0)
   CTP + Phosphoethanolamine <=> PPi + CDPethanolamine  (cytosol_0)
   Genes: fig|1297617.3.peg.1471

431. R07384 (modelA_rxn07261_c0)
   CMP + 2 H + Plasmenylethanolamine <=> CDPethanolamine + 1 Alkenyl 2 acylglycerol  (cytosol_0)
   Genes: fig|1297617.3.peg.54

432. CDPethanolamine 1 alkyl 2 acylglycerol ethanolaminephosphotransferase (modelA_rxn07100_c0)
   CDPethanolamine + 1 Alkyl 2 acylglycerol <=> CMP + 2 H + 1 Alkyl 2 acylglycerophosphoethanolamine  (cytosol_0)
   Genes: fig|1297617.3.peg.54

433. CDP diacylglycerol synthetase n C12 0 (modelA_rxn08306_c0)
   CTP + 1 2 didodecanoyl sn glycerol 3 phosphate <=> PPi + H + CDP 1 2 didodecanoylglycerol  (cytosol_0)
   Genes: fig|1297617.3.peg.1169

434. Phosphatidylserine syntase n C12 0 (modelA_rxn09205_c0)
   L Serine + CDP 1 2 didodecanoylglycerol => CMP + 2 H + phosphatidylserine didodecanoyl  (cytosol_0)
   Genes: fig|1297617.3.peg.2392

435. Phosphatidylserine decarboxylase n C12 0 (modelA_rxn09197_c0)
   2 H + phosphatidylserine didodecanoyl <=> CO2 + phosphatidylethanolamine didodecanoyl  (cytosol_0)
   Genes: fig|1297617.3.peg.2391

436. Phosphatidylglycerol synthase n C12 0 (modelA_rxn09108_c0)
   Glycerol 3 phosphate + CDP 1 2 didodecanoylglycerol <=> CMP + Phosphatidylglycerophosphate didodecanoyl  (cytosol_0)
   Genes: fig|1297617.3.peg.2287

437. CDP diacylglycerol synthetase n C16 1 (modelA_rxn08310_c0)
   CTP + 1 2 dihexadec 9 enoyl sn glycerol 3 phosphate <=> PPi + H + CDP 1 2 dihexadec 9 enoylglycerol  (cytosol_0)
   Genes: fig|1297617.3.peg.1169

438. Phosphatidylserine syntase n C16 1 (modelA_rxn09209_c0)
   L Serine + CDP 1 2 dihexadec 9 enoylglycerol => CMP + 2 H + phosphatidylserine dihexadec 9 enoyl  (cytosol_0)
   Genes: fig|1297617.3.peg.2392

439. Phosphatidylserine decarboxylase n C16 1 (modelA_rxn09201_c0)
   2 H + phosphatidylserine dihexadec 9 enoyl <=> CO2 + phosphatidylethanolamine dihexadec 9enoyl  (cytosol_0)
   Genes: fig|1297617.3.peg.2391

440. Phosphatidylglycerol synthase n C16 1 (modelA_rxn09112_c0)
   Glycerol 3 phosphate + CDP 1 2 dihexadec 9 enoylglycerol <=> CMP + Phosphatidylglycerophosphate dihexadec 9 enoyl  (cytosol_0)
   Genes: fig|1297617.3.peg.2287

441. anteisopentadecanoyl phosphatidate cytidylyltransferase (modelA_rxn10224_c0)
   CTP + 1 2 dianteisopentadecanoyl sn glycerol 3 phosphate <=> PPi + H + CDP 1 2 dianteisopentadecanoylglycerol  (cytosol_0)
   Genes: fig|1297617.3.peg.1169

442. anteisopentadecanoyl CDPdiacylglycerol serine O phosphatidyltransferase (modelA_rxn10230_c0)
   L Serine + CDP 1 2 dianteisopentadecanoylglycerol => CMP + 2 H + Dianteisopentadecanoylphosphatidylserine  (cytosol_0)
   Genes: fig|1297617.3.peg.2392

443. anteisopentadecanoyl phosphatidylserine decarboxylase (modelA_rxn10236_c0)
   2 H + Dianteisopentadecanoylphosphatidylserine <=> CO2 + Dianteisopentadecanoylphosphatidylethanolamine  (cytosol_0)
   Genes: fig|1297617.3.peg.2391

444. anteisopentadecanoyl CDPdiacylglycerol sn glycerol 3 phosphate 3 phosphatidyltransferase (modelA_rxn10263_c0)
   Glycerol 3 phosphate + CDP 1 2 dianteisopentadecanoylglycerol <=> CMP + Dianteisopentadecanoylphosphatidylglycerophosphate  (cytosol_0)
   Genes: fig|1297617.3.peg.2287

445. CTP N methylethanolamine phosphate cytidylyltransferase (modelA_rxn02421_c0)
   CTP + N Methylethanolamine phosphate <=> PPi + CDP N methylethanolamine  (cytosol_0)
   Genes: fig|1297617.3.peg.629

446. anteisoheptadecanoyl phosphatidate cytidylyltransferase (modelA_rxn10221_c0)
   CTP + 1 2 dianteisoheptadecanoyl sn glycerol 3 phosphate <=> PPi + H + CDP 1 2 dianteisoheptadecanoylglycerol  (cytosol_0)
   Genes: fig|1297617.3.peg.1169

447. anteisoheptadecanoyl CDPdiacylglycerol serine O phosphatidyltransferase (modelA_rxn10227_c0)
   L Serine + CDP 1 2 dianteisoheptadecanoylglycerol => CMP + 2 H + Dianteisoheptadecanoylphosphatidylserine  (cytosol_0)
   Genes: fig|1297617.3.peg.2392

448. anteisoheptadecanoyl phosphatidylserine decarboxylase (modelA_rxn10233_c0)
   2 H + Dianteisoheptadecanoylphosphatidylserine <=> CO2 + Dianteisoheptadecanoylphosphatidylethanolamine  (cytosol_0)
   Genes: fig|1297617.3.peg.2391

449. anteisoheptadecanoyl CDPdiacylglycerol sn glycerol 3 phosphate 3 phosphatidyltransferase (modelA_rxn10260_c0)
   Glycerol 3 phosphate + CDP 1 2 dianteisoheptadecanoylglycerol <=> CMP + Dianteisoheptadecanoylphosphatidylglycerophosphate  (cytosol_0)
   Genes: fig|1297617.3.peg.2287

450. anteisoheptadecanoyl Phosphatidylglycerophosphate phosphohydrolase (modelA_rxn10266_c0)
   H2O + Dianteisoheptadecanoylphosphatidylglycerophosphate => Phosphate + H + Dianteisoheptadecanoylphosphatidylglycerol  (cytosol_0)
   Genes: unknown gene

451. anteisoheptadecanoyl cardiolipin synthase (modelA_rxn10338_c0)
   2 Dianteisoheptadecanoylphosphatidylglycerol <=> Glycerol + Anteisoheptadecanoylcardiolipin B subtilis  (cytosol_0)
   Genes: fig|1297617.3.peg.756

452. stearoyl cardiolipin synthase (modelA_rxn10336_c0)
   2 Phosphatidylglycerol dioctadecanoyl <=> Glycerol + Stearoylcardiolipin B subtilis  (cytosol_0)
   Genes: fig|1297617.3.peg.756

453. isoheptadecanoyl cardiolipin synthase (modelA_rxn10337_c0)
   2 Diisoheptadecanoylphosphatidylglycerol <=> Glycerol + Isoheptadecanoylcardiolipin B subtilis  (cytosol_0)
   Genes: fig|1297617.3.peg.756

454. myristoyl cardiolipin synthase (modelA_rxn10335_c0)
   2 Phosphatidylglycerol ditetradecanoyl <=> Glycerol + Myristoylcardiolipin B subtilis  (cytosol_0)
   Genes: fig|1297617.3.peg.756

455. isohexadecanoyl cardiolipin synthase (modelA_rxn10342_c0)
   2 Diisohexadecanoylphosphatidylglycerol <=> Glycerol + Isohexadecanoylcardiolipin B subtilis  (cytosol_0)
   Genes: fig|1297617.3.peg.756

456. isopentadecanoyl cardiolipin synthase (modelA_rxn10340_c0)
   2 Diisopentadecanoylphosphatidylglycerol <=> Glycerol + Isopentadecanoylcardiolipin B subtilis  (cytosol_0)
   Genes: fig|1297617.3.peg.756

457. palmitoyl cardiolipin synthase (modelA_rxn10334_c0)
   2 Phosphatidylglycerol dihexadecanoyl <=> Glycerol + Palmitoylcardiolipin B subtilis  (cytosol_0)
   Genes: fig|1297617.3.peg.756

458. ATP glycerol 3 phosphotransferase (modelA_rxn00615_c0)
   ATP + Glycerol <=> ADP + H + Glycerol 3 phosphate  (cytosol_0)
   Genes: fig|1297617.3.peg.3640

459. isopentadecanoyl CDPdiacylglycerol sn glycerol 3 phosphate 3 phosphatidyltransferase (modelA_rxn10262_c0)
   Glycerol 3 phosphate + CDP 1 2 diisopentadecanoylglycerol <=> CMP + Diisopentadecanoylphosphatidylglycerophosphate  (cytosol_0)
   Genes: fig|1297617.3.peg.2287

460. Lysophospholipase L2 2 acylglycerophosphotidate n C12 0 (modelA_rxn08817_c0)
   H2O + 2 dodecanoyl sn glycerol 3 phosphate <=> 2 H + Glycerol 3 phosphate + ddca  (cytosol_0)
   Genes: fig|1297617.3.peg.116

461. Lysophospholipase L1 2 acylglycerophosphotidate n C12 0 periplasm (modelA_rxn08796_c0)
   H2O + 1 dodecanoyl sn glycerol 3 phosphate <=> H + Glycerol 3 phosphate + ddca  (cytosol_0)
   Genes: fig|1297617.3.peg.116

462. Lysophospholipase L2 2 acylglycerophosphotidate n C18 1 (modelA_rxn08823_c0)
   H2O + 2 octadec 11 enoyl sn glycerol 3 phosphate <=> 2 H + Glycerol 3 phosphate + octadecenoate  (cytosol_0)
   Genes: fig|1297617.3.peg.116

463. Lysophospholipase L1 2 acylglycerophosphotidate n C18 1 periplasm (modelA_rxn08802_c0)
   H2O + 1 octadec 11 enoyl sn glycerol 3 phosphate <=> 2 H + Glycerol 3 phosphate + octadecenoate  (cytosol_0)
   Genes: fig|1297617.3.peg.116

464. Lysophospholipase L1 2 acylglycerophosphotidate n C16 0 periplasm (modelA_rxn08799_c0)
   H2O + 1 hexadecanoyl sn glycerol 3 phosphate <=> 2 H + Glycerol 3 phosphate + Palmitate  (cytosol_0)
   Genes: fig|1297617.3.peg.116

465. Phosphatidylglycerol synthase n C16 0 (modelA_rxn09111_c0)
   Glycerol 3 phosphate + CDP 1 2 dihexadecanoylglycerol <=> CMP + Phosphatidylglycerophosphate dihexadecanoyl  (cytosol_0)
   Genes: fig|1297617.3.peg.2287

466. Phosphatidylglycerol synthase n C18 1 (modelA_rxn09114_c0)
   Glycerol 3 phosphate + CDP 1 2 dioctadec 11 enoylglycerol <=> CMP + Phosphatidylglycerophosphate dioctadec 11 enoyl  (cytosol_0)
   Genes: fig|1297617.3.peg.2287

467. Lysophospholipase L2 2 acylglycerophosphotidate n C18 0 (modelA_rxn08822_c0)
   H2O + 2 octadecanoyl sn glycerol 3 phosphate <=> 2 H + Glycerol 3 phosphate + ocdca  (cytosol_0)
   Genes: fig|1297617.3.peg.116

468. Lysophospholipase L1 2 acylglycerophosphotidate n C18 0 periplasm (modelA_rxn08801_c0)
   H2O + 1 octadecanoyl sn glycerol 3 phosphate <=> H + Glycerol 3 phosphate + ocdca  (cytosol_0)
   Genes: fig|1297617.3.peg.116

469. Lysophospholipase L2 2 acylglycerophosphotidate n C16 1 (modelA_rxn08821_c0)
   H2O + 2 hexadec 9 enoyl sn glycerol 3 phosphate <=> 2 H + Glycerol 3 phosphate + hexadecenoate  (cytosol_0)
   Genes: fig|1297617.3.peg.116

470. Phosphatidylglycerol synthase n C18 0 (modelA_rxn09113_c0)
   Glycerol 3 phosphate + CDP 1 2 dioctadecanoylglycerol <=> CMP + Phosphatidylglycerophosphate dioctadecanoyl  (cytosol_0)
   Genes: fig|1297617.3.peg.2287

471. phosphatidylglycerol phosphate phosphatase periplasm n C18 0 (modelA_rxn09106_c0)
   H2O + Phosphatidylglycerophosphate dioctadecanoyl => Phosphate + H + Phosphatidylglycerol dioctadecanoyl  (cytosol_0)
   Genes: unknown gene

472. Lysophospholipase L2 2 acylglycerophosphotidate n C16 0 (modelA_rxn08820_c0)
   H2O + 2 hexadecanoyl sn glycerol 3 phosphate <=> 2 H + Glycerol 3 phosphate + Palmitate  (cytosol_0)
   Genes: fig|1297617.3.peg.116

473. Lysophospholipase L2 2 acylglycerophosphotidate n C14 0 (modelA_rxn08818_c0)
   H2O + 2 tetradecanoyl sn glycerol 3 phosphate <=> 2 H + Glycerol 3 phosphate + Myristic acid  (cytosol_0)
   Genes: fig|1297617.3.peg.116

474. isoheptadecanoyl CDPdiacylglycerol sn glycerol 3 phosphate 3 phosphatidyltransferase (modelA_rxn10259_c0)
   Glycerol 3 phosphate + CDP 1 2 diisoheptadecanoylglycerol <=> CMP + Diisoheptadecanoylphosphatidylglycerophosphate  (cytosol_0)
   Genes: fig|1297617.3.peg.2287

475. isoheptadecanoyl Phosphatidylglycerophosphate phosphohydrolase (modelA_rxn10265_c0)
   H2O + Diisoheptadecanoylphosphatidylglycerophosphate => Phosphate + H + Diisoheptadecanoylphosphatidylglycerol  (cytosol_0)
   Genes: unknown gene

476. Lysophospholipase L1 2 acylglycerophosphotidate n C16 1 periplasm (modelA_rxn08800_c0)
   H2O + 1 hexadec 9 enoyl sn glycerol 3 phosphate <=> 2 H + Glycerol 3 phosphate + hexadecenoate  (cytosol_0)
   Genes: fig|1297617.3.peg.116

477. Lysophospholipase L1 2 acylglycerophosphotidate n C14 0 periplasm (modelA_rxn08797_c0)
   H2O + 1 tetradecanoyl sn glycerol 3 phosphate <=> H + Glycerol 3 phosphate + Myristic acid  (cytosol_0)
   Genes: fig|1297617.3.peg.116

478. CTP sn glycerol 3 phosphate cytidylyltransferase (modelA_rxn00621_c0)
   CTP + Glycerol 3 phosphate => PPi + CDPglycerol  (cytosol_0)
   Genes: unknown gene

479. isoheptadecanoyl lipoteichoic acid synthesis n24 linked unsubstituted (modelA_rxn10292_c0)
   24 CDPglycerol + Diglucosyl 1 2 diisoheptadecanoylglycerol => 24 CMP + 24 H + Isoheptadecanoyllipoteichoic acid n24 linked unsubstituted  (cytosol_0)
   Genes: unknown gene

480. isoheptadecanoyl lipoteichoic acid synthesis n24 linked N acetylglucosamine substituted (modelA_rxn10310_c0)
   24 UDP N acetylglucosamine + Isoheptadecanoyllipoteichoic acid n24 linked unsubstituted => 24 UDP + Isoheptadecanoyllipoteichoic acid n24 linked N acetyl D glucosamine  (cytosol_0)
   Genes: unknown gene

481. isoheptadecanoyl lipoteichoic acid synthesis n24 linked glucose substituted (modelA_rxn10301_c0)
   24 UDP glucose + Isoheptadecanoyllipoteichoic acid n24 linked unsubstituted => 24 UDP + Isoheptadecanoyllipoteichoic acid n24 linked glucose substituted  (cytosol_0)
   Genes: unknown gene

482. anteisoheptadecanoyl lipoteichoic acid synthesis n24 linked unsubstituted (modelA_rxn10293_c0)
   24 CDPglycerol + Diglucosyl 1 2 dianteisoheptadecanoylglycerol => 24 CMP + 24 H + Anteisoheptadecanoyllipoteichoic acid n24 linked unsubstituted  (cytosol_0)
   Genes: unknown gene

483. anteisoheptadecanoyl lipoteichoic acid synthesis n24 linked glucose substituted (modelA_rxn10302_c0)
   24 UDP glucose + Anteisoheptadecanoyllipoteichoic acid n24 linked unsubstituted => 24 UDP + Anteisoheptadecanoyllipoteichoic acid n24 linked glucose substituted  (cytosol_0)
   Genes: unknown gene

484. anteisoheptadecanoyl lipoteichoic acid synthesis n24 linked N acetylglucosamine substituted (modelA_rxn10311_c0)
   24 UDP N acetylglucosamine + Anteisoheptadecanoyllipoteichoic acid n24 linked unsubstituted => 24 UDP + Anteisoheptadecanoyllipoteichoic acid n24 linked N acetyl D glucosamine  (cytosol_0)
   Genes: unknown gene

485. stearoyl lipoteichoic acid synthesis n24 linked unsubstituted (modelA_rxn10291_c0)
   24 CDPglycerol + Diglucosyl 1 2 distearoylglycerol => 24 CMP + 24 H + Stearoyllipoteichoic acid n24 linked unsubstituted  (cytosol_0)
   Genes: unknown gene

486. stearoyl lipoteichoic acid synthesis n24 linked glucose substituted (modelA_rxn10300_c0)
   24 UDP glucose + Stearoyllipoteichoic acid n24 linked unsubstituted => 24 UDP + Stearoyllipoteichoic acid n24 linked glucose substituted  (cytosol_0)
   Genes: unknown gene

487. stearoyl lipoteichoic acid synthesis n24 linked N acetylglucosamine substituted (modelA_rxn10309_c0)
   24 UDP N acetylglucosamine + Stearoyllipoteichoic acid n24 linked unsubstituted => 24 UDP + Stearoyllipoteichoic acid n24 linked N acetyl D glucosamine  (cytosol_0)
   Genes: unknown gene

488. anteisoheptadecanoyl glycerol 3 phosphate O acyltransferase (modelA_rxn10206_c0)
   Glycerol 3 phosphate + fa12coa => CoA + 1 anteisoheptadecanoyl sn glycerol 3 phosphate  (cytosol_0)
   Genes: unknown gene

489. anteisoheptadecanoyl 1 acylglycerol 3 phosphate O acyltransferase (modelA_rxn10215_c0)
   fa12coa + 1 anteisoheptadecanoyl sn glycerol 3 phosphate => CoA + H + 1 2 dianteisoheptadecanoyl sn glycerol 3 phosphate  (cytosol_0)
   Genes: fig|1297617.3.peg.633